iEcSMS35_1347 (pascalaldo/bigg_models_data): Lipopolysaccharide Biosynthesis / Recycling
Organism: an organism or community that the file does not name
69 reactions and 50 genes.
The model file names no subsystems; reactions are grouped by the subsystem or pathway that their identifiers have in BiGG, VMH, KEGG or MetaCyc, so a group may be only a fragment of its pathway.

1. core oligosaccharide lipid A transport via ABC system (periplasm) (COLIPAabcpp)
   ATP [cytosol] + core oligosaccharide lipid A [cytosol] + H2O [cytosol] => ADP [cytosol] + core oligosaccharide lipid A [periplasm] + H+ [cytosol] + Phosphate [cytosol]
   Genes: EcSMS35_2206

2. Lipid A core kinase (periplasm) (COLIPAKpp)
   core oligosaccharide lipid A + Undecaprenyl diphosphate => core oligosaccharide lipid A diphosphate + Undecaprenyl phosphate  (periplasm)
   Genes: EcSMS35_2323

3. core oligosaccharide lipid A diphosphate transport via ABC system (periplasm to extracellular) (COLIPAPabctex)
   ATP [cytosol] + core oligosaccharide lipid A diphosphate [periplasm] + H2O [cytosol] => ADP [cytosol] + core oligosaccharide lipid A diphosphate [extracellular space] + H+ [cytosol] + Phosphate [cytosol]
   Genes: EcSMS35_3496 and EcSMS35_3497 and EcSMS35_3495 and EcSMS35_4742 and EcSMS35_4743

4. undecaprenyl phosphate transport (cytoplasm to periplasm) (UDCPPtppi)
   Undecaprenyl phosphate [periplasm] => Undecaprenyl phosphate [cytosol]

5. undecaprenyl phosphate-L-Ara4FN transferase (UPLA4FNT)
   Undecaprenyl phosphate + uridine 5''-diphospho-{beta}-4-deoxy-4-formamido-L-arabinose => undecaprenyl phosphate-4-amino-4-formyl-L-arabinose + UDP  (cytosol)
   Genes: EcSMS35_2408

6. undecaprenyl phosphate-L-Ara4FN formylase (UPLA4FNF)
   H2O + undecaprenyl phosphate-4-amino-4-formyl-L-arabinose => Formate + undecaprenyl phosphate-4-amino-4-deoxy-L-arabinose  (cytosol)
   Genes: EcSMS35_2410

7. transport (cytoplasm to periplasm) (ULA4Ntppi)
   undecaprenyl phosphate-4-amino-4-deoxy-L-arabinose [cytosol] => undecaprenyl phosphate-4-amino-4-deoxy-L-arabinose [periplasm]
   Genes: EcSMS35_2412 and EcSMS35_2414

8. 4-amino-4-deoxy-L-arabinotransferase (LPS lipid A modification, periplasmic face of membrane)) (LA4NTpp)
   core oligosaccharide lipid A + undecaprenyl phosphate-4-amino-4-deoxy-L-arabinose => 4-Amino-4-deoxy-L-arabinose modified core oligosaccharide lipid A + Undecaprenyl phosphate  (periplasm)
   Genes: EcSMS35_2411

9. arabinose modified core oligosaccharide lipid A transport via ABC system (periplasm to extracellular) (ACOLIPAabctex)
   4-Amino-4-deoxy-L-arabinose modified core oligosaccharide lipid A [periplasm] + ATP [cytosol] + H2O [cytosol] => 4-Amino-4-deoxy-L-arabinose modified core oligosaccharide lipid A [extracellular space] + ADP [cytosol] + H+ [cytosol] + Phosphate [cytosol]
   Genes: EcSMS35_3496 and EcSMS35_3497 and EcSMS35_3495 and EcSMS35_4742 and EcSMS35_4743

10. core oligosaccharide lipid A transport via ABC system (periplasm to extracellular) (COLIPAabctex)
   ATP [cytosol] + core oligosaccharide lipid A [periplasm] + H2O [cytosol] => ADP [cytosol] + core oligosaccharide lipid A [extracellular space] + H+ [cytosol] + Phosphate [cytosol]
   Genes: EcSMS35_3496 and EcSMS35_3497 and EcSMS35_3495 and EcSMS35_4742 and EcSMS35_4743

11. core oligosaccharide lipid A:hexadecanoate transferase (n-C16:0) (extracellular membrane) (LIPAHT2ex)
   core oligosaccharide lipid A + H+ + Hexadecanoate (n-C16:0) => H2O + hepta-acylated core oligosaccharide lipid A (E. coli)  (extracellular space)
   Genes: pagP

12. enterobacterial common antigen (x4) core oligosaccharide lipid A transport via ABC system (periplasm to extracellular) (ECA4COLIPAabctex)
   ATP [cytosol] + (enterobacterial common antigen)x4 core oligosaccharide lipid A [periplasm] + H2O [cytosol] => ADP [cytosol] + (enterobacterial common antigen)x4 core oligosaccharide lipid A [extracellular space] + H+ [cytosol] + Phosphate [cytosol]
   Genes: EcSMS35_3496 and EcSMS35_3497 and EcSMS35_3495 and EcSMS35_4742 and EcSMS35_4743

13. enterobacterial common antigen transferase (flippase, cytoplasm to periplasm) (ECAtpp)
   Undecaprenyl-diphospho N-acetylglucosamine-N-acetylmannosaminuronate-N-acetamido-4,6-dideoxy-D-galactose [cytosol] => Undecaprenyl-diphospho N-acetylglucosamine-N-acetylmannosaminuronate-N-acetamido-4,6-dideoxy-D-galactose [periplasm]
   Genes: EcSMS35_4156

14. enterobacterial common antigen polymerase (periplasm) (ECAP1pp)
   2 Undecaprenyl-diphospho N-acetylglucosamine-N-acetylmannosaminuronate-N-acetamido-4,6-dideoxy-D-galactose => (enterobacterial common antigen)x2 undecaprenyl-diphosphate + H+ + Undecaprenyl diphosphate  (periplasm)
   Genes: EcSMS35_4158 and EcSMS35_4149

15. enterobacterial common antigen polymerase (periplasm) (ECAP2pp)
   (enterobacterial common antigen)x2 undecaprenyl-diphosphate + Undecaprenyl-diphospho N-acetylglucosamine-N-acetylmannosaminuronate-N-acetamido-4,6-dideoxy-D-galactose => (enterobacterial common antigen)x3 undecaprenyl-diphosphate + H+ + Undecaprenyl diphosphate  (periplasm)
   Genes: EcSMS35_4158 and EcSMS35_4149

16. enterobacterial common antigen polymerase (periplasm) (ECAP3pp)
   (enterobacterial common antigen)x3 undecaprenyl-diphosphate + Undecaprenyl-diphospho N-acetylglucosamine-N-acetylmannosaminuronate-N-acetamido-4,6-dideoxy-D-galactose => (enterobacterial common antigen)x4 undecaprenyl-diphosphate + H+ + Undecaprenyl diphosphate  (periplasm)
   Genes: EcSMS35_4158 and EcSMS35_4149

17. glucosyltransferase I (LPS core synthesis) (GLCTR1)
   inner core oligosaccharide lipid A (E coli) + UDPglucose => glucosyl-inner core oligosaccharide lipid A + H+ + UDP  (cytosol)
   Genes: EcSMS35_3966

18. KDO(2)-lipid IV A transport via ABC system (periplasm to extracellular) (K2L4Aabctex)
   ATP [cytosol] + H2O [cytosol] + KDO(2)-lipid IV(A) [periplasm] => ADP [cytosol] + H+ [cytosol] + KDO(2)-lipid IV(A) [extracellular space] + Phosphate [cytosol]
   Genes: EcSMS35_3496 and EcSMS35_3497 and EcSMS35_3495 and EcSMS35_4742 and EcSMS35_4743

19. 3-deoxy -D-manno-octulosonic -acid 8-phosphate synthase (KDOPS), EC 2.5.1.55
   D-Arabinose 5-phosphate + H2O + Phosphoenolpyruvate => 3-Deoxy-D-manno-octulosonate 8-phosphate + Phosphate  (cytosol)
   Genes: EcSMS35_1927

20. 3-deoxy-manno-octulosonate-8-phosphatase (KDOPP), EC 3.1.3.45
   H2O + 3-Deoxy-D-manno-octulosonate 8-phosphate => 3-Deoxy-D-manno-2-octulosonate + Phosphate  (cytosol)
   Genes: EcSMS35_3494

21. 3-deoxy-manno-octulosonate cytidylyltransferase (KDOCT2), EC 2.7.7.38
   CTP + 3-Deoxy-D-manno-2-octulosonate => CMP-3-deoxy-D-manno-octulosonate + Diphosphate  (cytosol)
   Genes: EcSMS35_2202

22. 3-deoxy-D-manno-octulosonic acid transferase (MOAT), EC 2.4.99.12
   CMP-3-deoxy-D-manno-octulosonate + 2,3,2'3'-Tetrakis(beta-hydroxymyristoyl)-D-glucosaminyl-1,6-beta-D-glucosamine 1,4'-bisphosphate => CMP + H+ + KDO-lipid IV(A)  (cytosol)
   Genes: EcSMS35_3968

23. 3-deoxy-D-manno-octulosonic acid transferase (MOAT2), EC 2.4.99.13
   CMP-3-deoxy-D-manno-octulosonate + KDO-lipid IV(A) => CMP + H+ + KDO(2)-lipid IV(A)  (cytosol)
   Genes: EcSMS35_3968

24. Endotoxin Synthesis (lauroyl transferase) (EDTXS1), EC 2.3.1.241
   Dodecanoyl-ACP (n-C12:0ACP) + KDO(2)-lipid IV(A) => acyl carrier protein + KDO(2)-lipid IV(A) with laurate  (cytosol)
   Genes: EcSMS35_2076

25. UDP-N-acetylglucosamine acyltransferase (UAGAAT), EC 2.3.1.129
   (R)-3-Hydroxytetradecanoyl-[acyl-carrier protein] + UDP-N-acetyl-D-glucosamine <=> acyl carrier protein + UDP-3-O-(3-hydroxytetradecanoyl)-N-acetylglucosamine  (cytosol)
   Genes: EcSMS35_2033 and EcSMS35_0192

26. UDP-3-O-acetylglucosamine deacetylase (UHGADA), EC 3.5.1.108
   H2O + UDP-3-O-(3-hydroxytetradecanoyl)-N-acetylglucosamine => Acetate + UDP-3-O-(3-hydroxytetradecanoyl)-D-glucosamine  (cytosol)
   Genes: EcSMS35_0101

27. UDP-3-O-(3-hydroxymyristoyl)glucosamine acyltransferase (U23GAAT), EC 2.3.1.191
   (R)-3-Hydroxytetradecanoyl-[acyl-carrier protein] + UDP-3-O-(3-hydroxytetradecanoyl)-D-glucosamine => acyl carrier protein + H+ + UDP-2,3-bis(3-hydroxytetradecanoyl)glucosamine  (cytosol)
   Genes: EcSMS35_0190

28. Lipid A disaccaride synthase (LPADSS), EC 2.4.1.182
   2,3-Bis(3-hydroxytetradecanoyl)-beta-D-glucosaminyl 1-phosphate + UDP-2,3-bis(3-hydroxytetradecanoyl)glucosamine => H+ + Lipid A Disaccharide + UDP  (cytosol)
   Genes: EcSMS35_0193

29. Tetraacyldisaccharide 4'kinase (TDSK), EC 2.7.1.130
   ATP + Lipid A Disaccharide => ADP + H+ + 2,3,2'3'-Tetrakis(beta-hydroxymyristoyl)-D-glucosaminyl-1,6-beta-D-glucosamine 1,4'-bisphosphate  (cytosol)
   Genes: EcSMS35_2205

30. UDP-sugar hydrolase (USHD), EC 3.6.1.54
   H2O + UDP-2,3-bis(3-hydroxytetradecanoyl)glucosamine => 2 H+ + 2,3-Bis(3-hydroxytetradecanoyl)-beta-D-glucosaminyl 1-phosphate + UMP  (cytosol)
   Genes: EcSMS35_0569

31. Endotoxin Synthesis (myristoyl transferase) (EDTXS2), EC 2.3.1.243
   KDO(2)-lipid IV(A) with laurate + Myristoyl-ACP (n-C14:0ACP) => acyl carrier protein + KDO(2)-lipid (A)  (cytosol)
   Genes: EcSMS35_1331

32. heptosyltransferase I (LPS core synthesis) (HEPT1), EC 2.4
   ADP-L-glycero-D-manno-heptose + KDO(2)-lipid (A) => ADP + H+ + heptosyl-kdo2-lipidA  (cytosol)
   Genes: EcSMS35_3958

33. heptosyltransferase II (LPS core synthesis) (HEPT2), EC 2
   ADP-L-glycero-D-manno-heptose + heptosyl-kdo2-lipidA => ADP + H+ + heptosyl-heptosyl-kdo2-lipidA  (cytosol)
   Genes: EcSMS35_3957

34. LPS heptose kinase I (LPS core synthesis) (HEPK1)
   ATP + heptosyl-heptosyl-kdo2-lipidA => ADP + H+ + phospho-heptosyl-heptosyl-kdo2-lipidA  (cytosol)
   Genes: EcSMS35_3965

35. heptosyltransferase III (LPS core synthesis) (HEPT3)
   ADP-L-glycero-D-manno-heptose + phospho-heptosyl-heptosyl-kdo2-lipidA => ADP + H+ + heptosyl-phospho-heptosyl-heptosyl-kdo2-lipidA  (cytosol)
   Genes: EcSMS35_3967

36. LPS heptose kinase II (LPS core synthesis) (HEPK2)
   ATP + heptosyl-phospho-heptosyl-heptosyl-kdo2-lipidA => ADP + H+ + phospho-heptosyl-phospho-heptosyl-heptosyl-kdo2-lipidA  (cytosol)
   Genes: rfaY

37. lipid A transport via ABC system (periplasm) (LIPAabcpp)
   ATP [cytosol] + H2O [cytosol] + KDO(2)-lipid (A) [cytosol] => ADP [cytosol] + H+ [cytosol] + KDO(2)-lipid (A) [periplasm] + Phosphate [cytosol]
   Genes: EcSMS35_2206

38. lipid A transport via ABC system (periplasm to extracellular) (LIPAabctex)
   ATP [cytosol] + H2O [cytosol] + KDO(2)-lipid (A) [periplasm] => ADP [cytosol] + H+ [cytosol] + KDO(2)-lipid (A) [extracellular space] + Phosphate [cytosol]
   Genes: EcSMS35_3496 and EcSMS35_3497 and EcSMS35_3495 and EcSMS35_4742 and EcSMS35_4743

39. Lipid A:hexadecanoate transferase (n-C16:0) (extracellular membrane) (LIPAHTex)
   H+ + Hexadecanoate (n-C16:0) + KDO(2)-lipid (A) => H2O + hepta-acylated KDO(2)-lipid (A)  (extracellular space)
   Genes: pagP

40. phosphoethanolamine transferase (c-C16:1) (PETNT161pp)
   KDO(2)-lipid (A) + phosphatidylethanolamine (dihexadec-9enoyl, n-C16:1) => 1,2-Diacyl-sn-glycerol (dihexadec-9-enoyl, n-C16:1) + phosphoethanolamine KDO(2)-lipid (A)  (periplasm)
   Genes: EcSMS35_3867

41. phosphoethanolamine lipid A transport via ABC system (periplasm to extracellular) (ENLIPAabctex)
   ATP [cytosol] + phosphoethanolamine KDO(2)-lipid (A) [periplasm] + H2O [cytosol] => ADP [cytosol] + phosphoethanolamine KDO(2)-lipid (A) [extracellular space] + H+ [cytosol] + Phosphate [cytosol]
   Genes: EcSMS35_3496 and EcSMS35_3497 and EcSMS35_3495 and EcSMS35_4742 and EcSMS35_4743

42. phosphoethanolamine transferase (c-C16:1) (PETNT181pp)
   KDO(2)-lipid (A) + phosphatidylethanolamine (dioctadec-11-enoyl, n-C18:1) => 1,2-Diacyl-sn-glycerol (dioctadec-11-enoyl, n-C18:1) + phosphoethanolamine KDO(2)-lipid (A)  (periplasm)
   Genes: EcSMS35_3867

43. Endotoxin Synthesis (palmitoleoyl ACP) (EDTXS3)
   cis-hexadec-9-enoyl-[acyl-carrier protein] (n-C16:1) + KDO(2)-lipid IV(A) => acyl carrier protein + KDO(2)-lipid IV(A) with palmitoleoyl  (cytosol)
   Genes: EcSMS35_2529

44. Endotoxin Synthesis (myristoyl transferase) (EDTXS4)
   KDO(2)-lipid IV(A) with palmitoleoyl + Myristoyl-ACP (n-C14:0ACP) => acyl carrier protein + cold adapted KDO(2)-lipid (A)  (cytosol)
   Genes: EcSMS35_1331

45. lipid (cold) A transport via ABC system (periplasm) (LIPACabcpp)
   ATP [cytosol] + H2O [cytosol] + cold adapted KDO(2)-lipid (A) [cytosol] => ADP [cytosol] + H+ [cytosol] + cold adapted KDO(2)-lipid (A) [periplasm] + Phosphate [cytosol]
   Genes: EcSMS35_2206

46. cold lipid A transport via ABC system (periplasm to extracellular) (CLIPAabctex)
   ATP [cytosol] + H2O [cytosol] + cold adapted KDO(2)-lipid (A) [periplasm] => ADP [cytosol] + H+ [cytosol] + cold adapted KDO(2)-lipid (A) [extracellular space] + Phosphate [cytosol]
   Genes: EcSMS35_3496 and EcSMS35_3497 and EcSMS35_3495 and EcSMS35_4742 and EcSMS35_4743

47. O16 antigen (x4) core oligosaccharide lipid A transport via ABC system (periplasm to extracellular) (O16A4COLIPAabctex)
   ATP [cytosol] + H2O [cytosol] + (O16 antigen)x4 core oligosaccharide lipid A [periplasm] => ADP [cytosol] + H+ [cytosol] + (O16 antigen)x4 core oligosaccharide lipid A [extracellular space] + Phosphate [cytosol]
   Genes: EcSMS35_3496 and EcSMS35_3497 and EcSMS35_3495 and EcSMS35_4742 and EcSMS35_4743

48. rhamanosyl-N-acetylglucosamyl-undecaprenyl diphosphate O-acetyltransferase (LPS O16 antigen biosynthesis) (O16AT)
   Acetyl-CoA + rhamanosyl-N-acetylglucosamyl-undecaprenyl diphosphate => O-acetyl-rhamanosyl-N-acetylglucosamyl-undecaprenyl diphosphate + CoA  (cytosol)
   Genes: wbbJ

49. glucosyltransferase II (LPS O16 antigen biosynthesis) (O16GLCT2)
   galactofuranosyl-glucosyl-O-acetyl-rhamanosyl-N-acetylglucosamyl-undecaprenyl diphosphate + UDPglucose => H+ + O16 antigen undecaprenyl diphosphate + UDP  (cytosol)

50. sedoheptulose 7-phosphate isomerase (S7PI), EC 5.3.1.28
   Sedoheptulose 7-phosphate => D-Glycero-D-manno-heptose 7-phosphate  (cytosol)
   Genes: EcSMS35_0234

51. D-glycero-D-manno-heptose 7-phosphate kinase (GMHEPK)
   ATP + D-Glycero-D-manno-heptose 7-phosphate => ADP + D-Glycero-D-manno-heptose 1,7-bisphosphate + H+  (cytosol)
   Genes: EcSMS35_3344

52. D-glycero-D-manno-heptose 1,7-bisphosphate phosphatase (GMHEPPA)
   D-Glycero-D-manno-heptose 1,7-bisphosphate + H2O => D-Glycero-D-manno-heptose 1-phosphate + Phosphate  (cytosol)
   Genes: EcSMS35_0212

53. D-glycero-D-manno-hepose 1-phosphate adenyltransferase (GMHEPAT), EC 2.7.7.70
   ATP + D-Glycero-D-manno-heptose 1-phosphate + H+ => ADP-D-glycero-D-manno-heptose + Diphosphate  (cytosol)
   Genes: EcSMS35_3344

54. ADP-D-glycero-D-manno-heptose epimerase (AGMHE), EC 5.1.3.20
   ADP-D-glycero-D-manno-heptose => ADP-L-glycero-D-manno-heptose  (cytosol)
   Genes: EcSMS35_3956

55. UDP-glucuronate C-4'' decarboxylase (UDPGDC), EC 1.1.1.305
   NAD+ + UDP-D-glucuronate => CO2 + NADH + UDP-4-keto-pyranose  (cytosol)
   Genes: EcSMS35_2409

56. UDP-4''-ketopentose:UDP-4-amino-4-deoxy-L-arabinose aminotransferase (UDPKAAT), EC 2.6.1.87
   L-Glutamate + UDP-4-keto-pyranose <=> 2-Oxoglutarate + uridine 5''-diphospho-{beta}-4-deoxy-4-amino-L-arabinose  (cytosol)
   Genes: EcSMS35_2407

57. UDP-L-Ara4N formyltransferase (ULA4NFT), EC 2.1.2.13
   10-Formyltetrahydrofolate + uridine 5''-diphospho-{beta}-4-deoxy-4-amino-L-arabinose => H+ + 5,6,7,8-Tetrahydrofolate + uridine 5''-diphospho-{beta}-4-deoxy-4-formamido-L-arabinose  (cytosol)
   Genes: EcSMS35_2409

58. glucosyltransferase I LPS R1 core synthesis (GLCR1TRB1)
   R1 glucosyl inner core oligosaccharide lipid A with laurate + UDPglucose => R1 glucosyl glucosyl inner core oligosaccharide lipid A with laurate + H+ + UDP  (cytosol)
   Genes: EcSMS35_3960

59. galactosyltransferase I LPS R1 core synthesis (GALR1TRB1)
   R1 glucosyl glucosyl glucosyl inner core oligosaccharide lipid A with laurate + UDPgalactose => R1 galactosyl glucosyl glucosyl glucosyl inner core oligosaccharide lipid A with laurate + H+ + UDP  (cytosol)
   Genes: EcSMS35_3963

60. galactosyltransferase II LPS R1 core synthesis (GALR1TRB2)
   R1 galactosyl glucosyl glucosyl glucosyl inner core oligosaccharide lipid A with laurate + UDPgalactose => core oligosaccharide lipid A with laurate + H+ + UDP  (cytosol)
   Genes: EcSMS35_3961

61. LPS heptose kinase II LPS core synthesis (HEPKB2)
   ATP + heptosyl phospho heptosyl heptosyl kdo2 lipidA with laurate => ADP + H+ + R1 inner core oligosaccharide lipid A E coli with laurate  (cytosol)
   Genes: rfaY

62. LPS heptose kinase II LPS core synthesis (HEPKA2)
   ATP + heptosyl phospho heptosyl heptosyl kdo2 lipidA => ADP + H+ + R1 inner core oligosaccharide lipid A E coli  (cytosol)
   Genes: rfaY

63. glucosyltransferase I LPS R1 core synthesis (GLCR1TRA1)
   R1 glucosyl inner core oligosaccharide lipid A + UDPglucose => R1 glucosyl glucosyl inner core oligosaccharide lipid A + H+ + UDP  (cytosol)
   Genes: EcSMS35_3960

64. galactosyltransferase I LPS R1 core synthesis (GALR1TRA1)
   R1 glucosyl glucosyl glucosyl inner core oligosaccharide lipid A + UDPgalactose => R1 galactosyl glucosyl glucosyl glucosyl inner core oligosaccharide lipid A + H+ + UDP  (cytosol)
   Genes: EcSMS35_3963

65. galactosyltransferase II LPS R1 core synthesis (GALR1TRA2)
   R1 galactosyl glucosyl glucosyl glucosyl inner core oligosaccharide lipid A + UDPgalactose => core oligosaccharide lipid A + H+ + UDP  (cytosol)
   Genes: EcSMS35_3961

66. glucosyltransferase II (LPS core synthesis) (GLCTR2)
   galactosyl-glucosyl-inner core oligosaccharide lipid A + UDPglucose => glucosyl-galactosyl-glucosyl-inner core oligosaccharide lipid A + H+ + UDP  (cytosol)
   Genes: rfaI

67. glucosyltransferase III (LPS core synthesis) (GLCTR3)
   glucosyl-galactosyl-glucosyl-inner core oligosaccharide lipid A + UDPglucose => glucosyl-glucosyl-galactosyl-glucosyl-inner core oligosaccharide lipid A + H+ + UDP  (cytosol)
   Genes: EcSMS35_3961

68. phosphoethanolamine lipid IVa transport via vector periplasm to extracellular (ENLIPIDAt1ex)
   periplasmic lipid A binding protein + 1' Phosphoethanolamin lipidIVa => 1' Phosphoethanolamin lipidIVa  (periplasm)
   Genes: (EcSMS35_3497 and EcSMS35_4742 and EcSMS35_4743) or (EcSMS35_3497 and EcSMS35_4742 and EcSMS35_4743 and EcSMS35_3495)

69. phosphoethanolamine lipid IVa transport via vector periplasm to extracellular (ENLIPIDAt2ex)
   1' Phosphoethanolamin lipidIVa [periplasm] => periplasmic lipid A binding protein [periplasm] + 1' Phosphoethanolamin lipidIVa [extracellular space]
   Genes: EcSMS35_0058 and EcSMS35_0661